One subsystem of Achromobacter xylosoxidans GCA_000165835.1 (cristalzucsd/Achromobacter_xylosoxidans), a genome-scale metabolic model of Achromobacter xylosoxidans: 40 reactions and 3 genes.
The model file names no subsystems; reactions are grouped by the subsystem or pathway that their identifiers have in BiGG, VMH, KEGG or MetaCyc, so a group may be only a fragment of its pathway.

reaction | equation | compartment | EC | gene rule | PMID
DsbA protein reoxidation reaction (aerobic) | Periplasmic protein disulfide isomerase I (reduced) [periplasm] + Ubiquinone-8 [cytoplasm] → Ubiquinol-8 [cytoplasm] + Periplasmic protein disulfide isomerase I (oxidized) [periplasm] | several | - | G_ADP16117__46__1 [ADP16117.1] and G_ADP13488__46__1 [ADP13488.1] | -
gg4abut transport via diffusion | Gamma-glutamyl-gamma aminobutyric acid [extracellular] ⇌ Gamma-glutamyl-gamma aminobutyric acid [periplasm] | several | - | - | -
gg4abut transport via diffusion | Gamma-glutamyl-gamma aminobutyric acid [periplasm] ⇌ Gamma-glutamyl-gamma aminobutyric acid [cytoplasm] | several | - | - | -
acglu transport via diffusion | N-Acetyl-L-glutamate [extracellular] ⇌ N-Acetyl-L-glutamate [periplasm] | several | - | - | -
acglu transport via diffusion | N-Acetyl-L-glutamate [periplasm] ⇌ N-Acetyl-L-glutamate [cytoplasm] | several | - | - | -
Ammonia monooxygenase | 2 H+ [cytoplasm] + Ammonium [periplasm] + Ubiquinol-8 [cytoplasm] + O2 [periplasm] → H2O [periplasm] + 3 H+ [periplasm] + Ubiquinone-8 [cytoplasm] + Hydroxylamine [periplasm] | several | - | G_ADP19790__46__1 [ADP19790.1] | -
Hydroxylamine transport via diffusion | Hydroxylamine [periplasm] → Hydroxylamine [cytoplasm] | several | - | - | -
glu__D transport via diffusion | D-Glutamate [extracellular] ⇌ D-Glutamate [periplasm] | several | - | - | -
glu__D transport via diffusion | D-Glutamate [periplasm] ⇌ D-Glutamate [cytoplasm] | several | - | - | -
Hydroxylamine transport via diffusion | Hydroxylamine [extracellular] → Hydroxylamine [periplasm] | several | - | - | -
Dipeptide transport via ABC system gly asp | ATP [cytoplasm] + H2O [cytoplasm] + Gly asp L [extracellular] → H+ [cytoplasm] + ADP [cytoplasm] + Phosphate [cytoplasm] + Gly asp L [periplasm] | several | - | - | -
Dipeptide transport via diffusion | Gly asp L [periplasm] → Gly asp L [cytoplasm] | several | - | - | -
Dipeptide transport via ABC system gly glu | ATP [cytoplasm] + H2O [cytoplasm] + Gly glu L [extracellular] → H+ [cytoplasm] + ADP [cytoplasm] + Phosphate [cytoplasm] + Gly glu L [periplasm] | several | - | - | -
Dipeptide transport via diffusion | Gly glu L [periplasm] → Gly glu L [cytoplasm] | several | - | - | -
Dipeptide transport via ABC system ala gly | ATP [cytoplasm] + H2O [cytoplasm] + L alanylglycine [extracellular] → H+ [cytoplasm] + ADP [cytoplasm] + Phosphate [cytoplasm] + L alanylglycine [periplasm] | several | - | - | -
L_alagly transport via diffusion | L alanylglycine [periplasm] → L alanylglycine [cytoplasm] | several | - | - | -
Dipeptide transport via ABC system gly pro L | ATP [cytoplasm] + H2O [cytoplasm] + Gly pro L [extracellular] → H+ [cytoplasm] + ADP [cytoplasm] + Phosphate [cytoplasm] + Gly pro L [periplasm] | several | - | - | -
gly_pro__L transport via diffusion | Gly pro L [periplasm] → Gly pro L [cytoplasm] | several | - | - | -
Dipeptide transport via ABC system ala asp | ATP [cytoplasm] + H2O [cytoplasm] + Ala L asp L [extracellular] → H+ [cytoplasm] + ADP [cytoplasm] + Phosphate [cytoplasm] + Ala L asp L [periplasm] | several | - | - | -
ala_L_asp__L transport via diffusion | Ala L asp L [periplasm] → Ala L asp L [cytoplasm] | several | - | - | -
Dipeptide transport via ABC system ala gln | ATP [cytoplasm] + H2O [cytoplasm] + Ala Gln [extracellular] → H+ [cytoplasm] + ADP [cytoplasm] + Phosphate [cytoplasm] + Ala Gln [periplasm] | several | - | - | -
ala_L_gln__L transport via diffusion | Ala Gln [periplasm] → Ala Gln [cytoplasm] | several | - | - | -
Dipeptide transport via ABC system ala glu | ATP [cytoplasm] + H2O [cytoplasm] + Ala L glu L [extracellular] → H+ [cytoplasm] + ADP [cytoplasm] + Phosphate [cytoplasm] + Ala L glu L [periplasm] | several | - | - | -
ala_L_glu__L transport via diffusion | Ala L glu L [periplasm] → Ala L glu L [cytoplasm] | several | - | - | -
Dipeptide transport via ABC system ala his | ATP [cytoplasm] + H2O [cytoplasm] + Ala His [extracellular] → H+ [cytoplasm] + ADP [cytoplasm] + Phosphate [cytoplasm] + Ala His [periplasm] | several | - | - | -
ala_L_his__L transport via diffusion | Ala His [periplasm] → Ala His [cytoplasm] | several | - | - | -
Dipeptide transport via ABC system ala leu | ATP [cytoplasm] + H2O [cytoplasm] + Ala Leu [extracellular] → H+ [cytoplasm] + ADP [cytoplasm] + Phosphate [cytoplasm] + Ala Leu [periplasm] | several | - | - | -
ala_L_leu__L transport via diffusion | Ala Leu [periplasm] → Ala Leu [cytoplasm] | several | - | - | -
Dipeptide transport via ABC system ala thr | ATP [cytoplasm] + H2O [cytoplasm] + Ala L Thr L [extracellular] → H+ [cytoplasm] + ADP [cytoplasm] + Phosphate [cytoplasm] + Ala L Thr L [periplasm] | several | - | - | -
ala_L_Thr__L transport via diffusion | Ala L Thr L [periplasm] → Ala L Thr L [cytoplasm] | several | - | - | -
Dipeptide transport via ABC system gly asn | ATP [cytoplasm] + H2O [cytoplasm] + Gly asn L [extracellular] → H+ [cytoplasm] + ADP [cytoplasm] + Phosphate [cytoplasm] + Gly asn L [periplasm] | several | - | - | -
gly_asn__L transport via diffusion | Gly asn L [periplasm] → Gly asn L [cytoplasm] | several | - | - | -
Dipeptide transport via ABC system gly gln | ATP [cytoplasm] + H2O [cytoplasm] + Gly Gln [extracellular] → H+ [cytoplasm] + ADP [cytoplasm] + Phosphate [cytoplasm] + Gly Gln [periplasm] | several | - | - | -
gly_gln__L transport via diffusion | Gly Gln [periplasm] → Gly Gln [cytoplasm] | several | - | - | -
Dipeptide transport via ABC system gly met | ATP [cytoplasm] + H2O [cytoplasm] + Gly Met [extracellular] → H+ [cytoplasm] + ADP [cytoplasm] + Phosphate [cytoplasm] + Gly Met [periplasm] | several | - | - | -
gly_met__L transport via diffusion | Gly Met [periplasm] → Gly Met [cytoplasm] | several | - | - | -
Dipeptide transport via ABC system met ala | ATP [cytoplasm] + H2O [cytoplasm] + Met L ala L [extracellular] → H+ [cytoplasm] + ADP [cytoplasm] + Phosphate [cytoplasm] + Met L ala L [periplasm] | several | - | - | -
met_L_ala__L transport via diffusion | Met L ala L [periplasm] → Met L ala L [cytoplasm] | several | - | - | -
Cytochrome bc1 complex III | 2 H+ [cytoplasm] + Ubiquinol-8 [cytoplasm] + 2 oxidized cytochrome c [periplasm] → 4 H+ [periplasm] + Ubiquinone-8 [cytoplasm] + 2 reduced cytochrome c [periplasm] | several | - | - | -
Cytochrome c oxidase terminal oxidase | 4 H+ [cytoplasm] + 0.5 O2 [cytoplasm] + 2 reduced cytochrome c [periplasm] → 2 H+ [periplasm] + H2O [cytoplasm] + 2 oxidized cytochrome c [periplasm] | several | - | - | -

Subsystem: Transport